1671629.0 (lanl/friendlyNets), a genome-scale metabolic model of Syntrophomonas sp. DTU018: subsystems with one or two reactions
The model file names no subsystems; reactions are grouped by the subsystem or pathway that their identifiers have in BiGG, VMH, KEGG or MetaCyc, so a group may be only a fragment of its pathway.

Benzoate degradation
- NADP + (S)-3-Hydroxybutyryl-CoA ⇌ NADPH + Acetoacetyl-CoA + H+ in the cytosol. (S)-3-Hydroxybutanoyl-CoA:NADP+ oxidoreductase (EC 1.1.1.157), encoded by HCF71485.1 or HCF71948.1.

Glyoxylate and dicarboxylate metabolism
- (R)-3-Hydroxybutanoyl-CoA ⇌ Crotonyl-CoA + H2O in the cytosol. (3R)-3-Hydroxybutanoyl-CoA hydro-lyase (EC 4.2.1.55), encoded by HCF71486.1 or HCF72054.1 or HCF72083.1.
- NAD + Formate → NADH + CO2 in the cytosol. Formate:NAD+ oxidoreductase (EC 1.17.1.9, 1.2.1.2), encoded by HCF70657.1 or HCF70748.1 or HCF71589.1 or HCF70747.1 or HCF70834.1 or HCF70836.1 or HCF70833.1.

(aminomethyl)phosphonate degradation
- H2O + PPi → 2 Phosphate + H+ in the cytosol. diphosphate phosphohydrolase (EC 3.6.1.1), encoded by HCF71767.1.

Inositol phosphate metabolism
- Inositol 1-phosphate + H2O → L-Inositol + Phosphate in the cytosol. 1D-myo-Inositol 1-phosphate phosphohydrolase (EC 3.1.3.25), encoded by HCF70124.1.
- Inositol 4-phosphate + H2O → Phosphate + L-Inositol in the cytosol. 1D-myo-Inositol 4-phosphate phosphohydrolase (EC 3.1.3.25), encoded by HCF70124.1.

poly(ribitol phosphate) wall teichoic acid biosynthesis I (B. subtilis)
- UDP-N-acetyl-D-mannosamine + Undecaprenyl diphospho N-acetyl-glucosamine ⇌ N-Acetyl-beta-D-mannosaminyl-1,4-N-acetyl-D- glucosaminyldiphosphoundecaprenol + UDP in the cytosol. UDP-N-acetyl-D-mannosamine:N-acetyl-beta-D-glucosaminyldiphosphoundecaprenol beta-1,4-N-acetylmannosaminyltransferase (EC 2.4.1.187), encoded by HCF71455.1.

L-lysine biosynthesis I
- L-Aspartate4-semialdehyde + Pyruvate → Dihydrodipicolinate + 2 H2O + H+ in the cytosol. L-Aspartate-4-semialdehyde hydro-lyase (adding pyruvate and cyclizing) (EC 4.2.1.52), encoded by HCF72065.1.

Carbon fixation in photosynthetic organisms
- Sedoheptulose 1,7-bisphosphate ⇌ D-Erythrose4-phosphate + Glycerone-phosphate in the cytosol. Sedoheptulose 1,7-bisphosphate D-glyceraldehyde-3-phosphate-lyase (EC 4.1.2.-, 4.1.2.13), encoded by HCF71655.1.
- D-fructose-6-phosphate + Glyceraldehyde3-phosphate ⇌ D-Xylulose5-phosphate + D-Erythrose4-phosphate in the cytosol. D-Fructose 6-phosphate:D-glyceraldehyde-3-phosphate glycolaldehyde transferase (EC 2.2.1.1), encoded by HCF70649.1 or HCF70332.1.

Lipoic acid metabolism
- Lipoate + ATP → Lipoyl-AMP + PPi in the cytosol. ATP:lipoate adenylyltransferase (EC 2.7.7.63), encoded by HCF71178.1 or HCF70421.1 or HCF70418.1 or HCF69989.1.
- (R)-Lipoic acid + ATP → PPi + Lipoyl-AMP in the cytosol. ATP:lipoate adenylyltransferase (EC 2.7.7.63), encoded by HCF71178.1 or HCF70421.1 or HCF70418.1 or HCF69989.1.

Aminoacyl-tRNA biosynthesis
- tRNA(Pro) + ATP + L-Proline → L-Prolyl-tRNA(Pro) + PPi + AMP + 2 H+ in the cytosol. L-Proline:tRNA(Pro) ligase (AMP-forming) (EC 6.1.1.15), encoded by HCF70032.1.

rubber biosynthesis
- Farnesyldiphosphate + Isopentenyldiphosphate → trans,trans,cis-Geranylgeranyl diphosphate + PPi + H+ in the cytosol. Farnesyl diphosphate:Isopentenyl diphosphate farnesyl cistransferase (EC 2.5.1.-), encoded by HCF70039.1.

Fructose and mannose metabolism
- D-fructose-1-phosphate ⇌ D-Glyceraldehyde + Glycerone-phosphate in the cytosol. D-Fructose 1-phosphate D-glyceraldehyde-3-phosphate-lyase (EC 4.1.2.13), encoded by HCF71655.1.
- D-mannose-6-phosphate ⇌ D-Mannose1-phosphate in the cytosol. D-Mannose 6-phosphate 1,6-phosphomutase (EC 5.4.2.8), encoded by HCF71054.1.

Glutathione metabolism
- H2O + Cys-Gly ⇌ Glycine + L-Cysteine in the cytosol. L-cysteinylglycine dipeptidase (EC 3.4.11.1, 3.4.11.2, 3.4.11.23), encoded by HCF71303.1 or HCF71303.1 or HCF72038.1 or HCF70472.1.

ATP biosynthesis
- ADP [cytosol] + Phosphate [cytosol] + 4 H+ [extracellular space] ⇌ H2O [cytosol] + ATP [cytosol] + 3 H+ [cytosol]. F(1)-ATPase (EC 3.6.3.14, 7.1.2.2), encoded by HCF71440.1 or HCF71438.1 or HCF71439.1 or (HCF71441.1 and (HCF71445.1 or HCF71444.1) and HCF71443.1 and HCF71446.1 and HCF71442.1).

D-Alanine metabolism
- L-Alanine ⇌ D-Alanine in the cytosol. alanine racemase (EC 5.1.1.1), encoded by HCF71657.1 or HCF71038.1.
- ATP + 2 D-Alanine → ADP + Phosphate + H+ + Ala-Ala in the cytosol. D-AlanineD-Alanine ligase (ADP-forming) (EC 6.3.2.4), encoded by HCF70188.1.

Vitamin B6 metabolism
- 4-(Phosphonooxy)-threonine + H2O → 4-Hydroxy-L-threonine + Phosphate in the cytosol. O-Phospho-4-hydroxy-L-threonine phospho-lyase (adding water) (EC 4.2.3.1), encoded by HCF70539.1.

acetoin degradation
- ACTN + NAD + CoA ⇌ NADH + Acetyl-CoA + H+ + Acetaldehyde in the cytosol. acetyl-CoA:acetoin O-acetyltransferase (EC 2.3.1.190), encoded by HCF71166.1 or HCF71165.1.

ophiobolin F biosynthesis
- Geranylgeranyl diphosphate + Isopentenyldiphosphate → pendp + PPi + H+ in the cytosol. geranylgeranyl-diphosphate:isopentenyl-diphosphate transtransferase (EC 2.5.1.81), encoded by HCF70398.1.

Sulfur metabolism
- 3-phosphoadenylylsulfate + trdrd → Adenosine 3-5-bisphosphate + H+ + Sulfite + trdox in the cytosol. adenosine 3',5'-bisphosphate,sulfite:oxidized-thioredoxin oxidoreductase (3'-phosphoadenosine-5'-phosphosulfate -forming) (EC 1.8.4.8), encoded by HCF71815.1 or HCF70310.1.
- 5 H2O + 8 Cytochrome c3+ + H2S2O3 → 2 Sulfate + 11 H+ + 8 Cytochrome c2+ in the cytosol. rxn40040_c0, no gene assigned.

Selenocompound metabolism
- Selenide + H2O + ATP → Selenophosphate + Phosphate + AMP + 2 H+ in the cytosol. ATP:selenide, water phosphotransferase (EC 2.7.9.3), encoded by HCF70629.1.

beta-Alanine metabolism
- L-Aspartate + H+ → beta-Alanine + CO2 in the cytosol. L-aspartate 1-carboxy-lyase (beta-alanine-forming) (EC 4.1.1.11, 4.1.1.15), encoded by HCF70135.1.
- Pantoate + ATP + beta-Alanine → PAN + PPi + AMP + 2 H+ in the cytosol. (R)-Pantoate:beta-alanine ligase (AMP-forming) (EC 6.3.2.1), encoded by HCF70134.1.

long-chain fatty acid activation
- ocdca + ATP + CoA → strcoa + PPi + AMP + H+ in the cytosol. acyl-coenzyme A ligase (EC 6.2.1.3), encoded by HCF72107.1.
- Myristic acid + ATP + CoA → PPi + AMP + H+ + Myristoyl-CoA in the cytosol. acyl-coenzyme A ligase (EC 6.2.1.3), encoded by HCF72107.1.

Lipopolysaccharide biosynthesis
- UDP-N-acetylglucosamine + H+ + HMA → UDP-3-O-(beta-hydroxymyristoyl)-N-acetylglucosamine + ACP in the cytosol. (R)-3-Hydroxytetradecanoly-[acyl-carrier-protein]:UDP-N-acetyl-glucosamine 3-O-(3-hydroxytetradecanoyl)transferase (EC 2.3.1.129), encoded by HCF70971.1 or HCF71565.1.

9-decynoate biosynthesis
- Decanoate + ATP + ACP → PPi + AMP + H+ + Decanoyl-ACP in the cytosol. acyl-[acyl-carrier-protein] synthetase  (n-C10:0) (EC 6.2.1.20), encoded by HCF70971.1 or HCF71565.1.

sedoheptulose bisphosphate bypass
- ATP + Sedoheptulose7-phosphate → ADP + H+ + Sedoheptulose 1,7-bisphosphate in the cytosol. ATP:Sedoheptulose 7-phosphate 1-phosphotransferase (EC 2.7.1.11), encoded by HCF70200.1 or HCF71946.1.

thiamine diphosphate biosynthesis I (E. coli)
- (2R,5Z)-4-methyl-5-[2-(phosphonatooxy)ethylidene]-2,5-dihydro-1,3-thiazole-2-carboxylate + 2 H+ + 4-Amino-2-methyl-5-diphosphomethylpyrimidine → CO2 + PPi + Thiamine phosphate in the cytosol. thiamin phosphate synthase (EC 2.5.1.3), encoded by HCF70624.1.

thiazole biosynthesis II (aerobic bacteria)
- Adenylated-ThiS-Proteins + PPi → ATP + C-terminal Gly-Gly residue in the cytosol. ATP:[ThiS] adenylyltransferase (EC 2.7.7.73, 2.7.7.M15), encoded by HCF70113.1.
- 2 H2O + H+ + (2R,5Z)-4-methyl-5-[2-(phosphonatooxy)ethylidene]-2,5-dihydro-1,3-thiazole-2-carboxylate + C-terminal Gly-Gly residue → Iminoglycine + C-terminal Gly-NH-CH(2)-C(O)SH residue + 1-deoxy-D-xylulose5-phosphate in the cytosol. thiazole synthase (EC 2.8.1.10), encoded by HCF70112.1.

bis(guanylyl molybdenum cofactor) biosynthesis
- H+ + Molybdopterin + Mo-molybdopterin ⇌ H2O + bis(molybdenum cofactor) in the cytosol. rxn41683_c0, encoded by HCF71380.1.
- bis(molybdenum cofactor) + 2 GTP ⇌ bis(guanylyl molybdopterin) cofactor + 2 PPi in the cytosol. rxn44539_c0 (EC 2.7.7.77), encoded by HCF71380.1.

biotin biosynthesis II
- L-Lysine + 8-Amino-7-oxononanoate ⇌ Allysine + 7-8-Diaminononanoate in the cytosol. L-lysine:8-amino-7-oxononanoate aminotransferase (EC 2.6.1.105), encoded by HCF70355.1.

thiazole biosynthesis I (facultative anaerobic bacteria)
- NADPH + S-Adenosyl-L-methionine + L-Tyrosine ⇌ p-Cresol + NADP + L-Methionine + 5'-Deoxyadenosine + Iminoglycine in the cytosol. rxn42709_c0 (EC 4.1.99.19), encoded by HCF70111.1.

guanylyl molybdenum cofactor biosynthesis
- GTP + Mo-molybdopterin ⇌ MGD + PPi in the cytosol. MobA (EC 2.7.7.77), encoded by HCF71380.1.

pyruvate fermentation to acetate and lactate I
- NAD + CoA + Pyruvate → NADH + CO2 + Acetyl-CoA in the cytosol. pyruvate:NAD+ 2-oxidoreductase (CoA-acetylating) (EC 1.2.1.-, 1.2.1.M10, 1.2.4.1), encoded by HCF72098.1.

S-methyl-5'-thioadenosine degradation III
- H2O + H+ + 5-Methylthioadenosine → 5'-Deoxy-5'-methylthioinosine + NH3 in the cytosol. S-methyl-5'-thioadenosine amidohydrolase (EC 3.5.4.31), encoded by HCF70744.1 or HCF70228.1 or HCF70744.1 or HCF70228.1.

methylerythritol phosphate pathway I
- Oxidized-flavodoxins + H2O + 1-Hydroxy-2-methyl-2-butenyl 4-diphosphate ⇌ Reduced-flavodoxins + 2 H+ + 2-C-methyl-D-erythritol2-4-cyclodiphosphate in the cytosol. rxn43581_c0 (EC 1.17.7.3), encoded by HCF70033.1.

Nitrogen metabolism
- Carbamate + 2 H+ → CO2 + NH3 in the cytosol. carbamate hydro-lyase (EC 3.5.1.110, 4.2.1.104), no gene assigned.

Tryptophan metabolism
- 2-Amino-3-carboxymuconate semialdehyde → H2O + Quinolinate in the cytosol. rxn02989, no gene assigned.

L-lysine degradation VII
- H2O2 + 2-Oxo-6-aminocaproate → H2O + CO2 + 5-Aminopentanoate in the cytosol. RXN-8243, no gene assigned.

enterobacterial common antigen biosynthesis
- UDP-N-acetylglucosamine + Undecaprenylphosphate → UMP + Undecaprenyl diphospho N-acetyl-glucosamine in the cytosol. UDP-N-acetyl-D-glucosamine:undecaprenyl-phosphate N-acetyl-D-glucosamine phosphotransferase (EC 2.7.8.33), no gene assigned.

pyridoxal 5'-phosphate biosynthesis II
- L-Glutamine + ribose-5-phosphate + Glyceraldehyde3-phosphate → 3 H2O + Phosphate + Pyridoxal phosphate + L-Glutamate + H+ in the cytosol. pyridoxal 5'-phosphate synthase (glutamine hydrolyzing) (EC 4.3.3.6), no gene assigned.

UDP-N-acetylmuramoyl-pentapeptide biosynthesis III (meso-diaminopimelate containing)
- ATP + L-Glutamate + UDP-N-acetylmuramoyl-L-alanine → UDP-N-acetyl-alpha-D-muramoyl-L-alanyl-L-glutamate + ADP + Phosphate + H+ in the cytosol. rxn47267_c0 (EC 6.3.2.aa), no gene assigned.
- H2O + ATP + UDP-N-acetyl-alpha-D-muramoyl-L-alanyl-L-glutamate → PPi + AMP + 2 H+ + UDP-N-acetylmuramoyl-L-alanyl-D-glutamate in the cytosol. rxn41387_c0 (EC 5.1.1.e), no gene assigned.

Tyrosine metabolism
- Pyruvate + L-Tyrosine → L-Alanine + p-hydroxyphenylpyruvate in the cytosol. L-tyrosine:pyruvate aminotransferase (EC 2.6.1.58), no gene assigned.